glucosinolate biosynthesis from pentahomomethionine in an organism or community that the file does not name
Subsystem of miBC2022_Adlercreutzia_aquisgranensis_DSM108611-draft (thh32/MiMiC2), a genome-scale metabolic model of an organism or community that the file does not name. It holds 7 reactions and 1 gene.

1. L-Cysteine hydrogen-sulfide-lyase (deaminating; pyruvate-forming), EC 4.4.1.13, 4.4.1.6, 4.4.1.8
   H2O + L-Cysteine -> Pyruvate + H+ + NH3 + H2S  (cytosol)
   Genes: NODE_3_length_224018_cov_390.624977_102018_100798

2. L-Cystine L-Cysteine-lyase (deaminating), EC 4.4.1.13, 4.4.1.6, 4.4.1.8
   H2O + L-Cystine <-> Pyruvate + NH3 + Thiocysteine  (cytosol)
   Genes: NODE_3_length_224018_cov_390.624977_102018_100798

3. Cystathionine L-homocysteine-lyase (deaminating), EC 4.4.1.13, 4.4.1.6, 4.4.1.8
   H2O + Cystathionine -> Pyruvate + NH3 + Homocysteine  (cytosol)
   Genes: NODE_3_length_224018_cov_390.624977_102018_100798

4. Selenocystathionine L-homocysteine-lyase (deaminating), EC 4.4.1.13, 4.4.1.6, 4.4.1.8
   H2O + Selenocystathionine -> Pyruvate + NH3 + Selenohomocysteine  (cytosol)
   Genes: NODE_3_length_224018_cov_390.624977_102018_100798

5. S-Alkyl-L-cysteine alkylthiol-lyase (deaminating), EC 4.4.1.13, 4.4.1.6, 4.4.1.8
   H+ + H2O + S-Alkyl-L-cysteine -> Pyruvate + NH3 + Alkyl thiol  (cytosol)
   Genes: NODE_3_length_224018_cov_390.624977_102018_100798

6. RS-CH2-CH(NH3+)COO- thiol-lyase (deaminating), EC 4.4.1.13, 4.4.1.6, 4.4.1.8
   H+ + H2O + S-Aryl-L-cysteine -> Pyruvate + NH3 + RSH  (cytosol)
   Genes: NODE_3_length_224018_cov_390.624977_102018_100798

7. L-cystathionine L-homocysteine-lyase (deaminating; pyruvate-forming), EC 4.4.1.13, 4.4.1.6, 4.4.1.8
   H2O + (2R)-2-azaniumyl-4-{[(2R)-2-azaniumyl-2-carboxylatoethyl]sulfanyl}butanoate -> Pyruvate + NH3 + Homocysteine  (cytosol)
   Genes: NODE_3_length_224018_cov_390.624977_102018_100798